A KEGG organism pathway
Organism: Listeria monocytogenes CFSAN006122 (Prokaryotes > Bacteria > Bacilli > Listeria)
Derived from the reference map by orthology, which does not show that the pathway is active here.

[Reaction sequence 1]
(1) D-Fructose 6-phosphate => D-Glucosamine 6-phosphate. L-Glutamine + D-Fructose 6-phosphate <=> L-Glutamate + D-Glucosamine 6-phosphate (R00768, EC 2.6.1.16). Catalysed by glutamine---fructose-6-phosphate transaminase (isomerizing): glmS (Y193_12095).
(2) D-Glucosamine 6-phosphate <=> alpha-D-Glucosamine 1-phosphate. alpha-D-Glucosamine 1-phosphate <=> D-Glucosamine 6-phosphate (R02060, EC 5.4.2.10). Catalysed by phosphoglucosamine mutase: Y193_04930.
(3) alpha-D-Glucosamine 1-phosphate => N-Acetyl-alpha-D-glucosamine 1-phosphate. Acetyl-CoA + alpha-D-Glucosamine 1-phosphate <=> CoA + N-Acetyl-alpha-D-glucosamine 1-phosphate (R05332, EC 2.3.1.157). Catalysed by bifunctional UDP-N-acetylglucosamine pyrophosphorylase / glucosamine-1-phosphate N-acetyltransferase: glmU (Y193_00225).
(4) N-Acetyl-alpha-D-glucosamine 1-phosphate => UDP-N-acetyl-alpha-D-glucosamine. UTP + N-Acetyl-alpha-D-glucosamine 1-phosphate <=> Diphosphate + UDP-N-acetyl-alpha-D-glucosamine (R00416, EC 2.7.7.23). Catalysed by bifunctional UDP-N-acetylglucosamine pyrophosphorylase / glucosamine-1-phosphate N-acetyltransferase: glmU.
(5) UDP-N-acetyl-alpha-D-glucosamine => UDP-N-acetyl-3-(1-carboxyvinyl)-D-glucosamine. Phosphoenolpyruvate + UDP-N-acetyl-alpha-D-glucosamine <=> UDP-N-acetyl-3-(1-carboxyvinyl)-D-glucosamine + Orthophosphate (R00660, EC 2.5.1.7). Catalysed by UDP-N-acetylglucosamine 1-carboxyvinyltransferase: Y193_02950, murA (Y193_03080).
(6) UDP-N-acetyl-3-(1-carboxyvinyl)-D-glucosamine => UDP-N-acetylmuramate. UDP-N-acetylmuramate + NAD+ <=> UDP-N-acetyl-3-(1-carboxyvinyl)-D-glucosamine + NADH + H+ (R03191, EC 1.3.1.98). Catalysed by UDP-N-acetylmuramate dehydrogenase: murB (Y193_08605). Alternatively: UDP-N-acetylmuramate + NADP+ <=> UDP-N-acetyl-3-(1-carboxyvinyl)-D-glucosamine + NADPH + H+ (R03192, EC 1.3.1.98). Catalysed by UDP-N-acetylmuramate dehydrogenase: murB.

[Reaction sequence 2]
(1) alpha-D-Glucose => alpha-D-Glucose 6-phosphate. ATP + alpha-D-Glucose <=> ADP + alpha-D-Glucose 6-phosphate (R01786, EC 2.7.1.2). Catalysed by glucokinase: Y193_09015.
(2) alpha-D-Glucose 6-phosphate <=> D-Glucose 1-phosphate. D-Glucose 1-phosphate <=> alpha-D-Glucose 6-phosphate (R00959, EC 5.4.2.2). Catalysed by phosphoglucomutase: Y193_03340.
(3) D-Glucose 1-phosphate <=> UDP-glucose. UTP + D-Glucose 1-phosphate <=> Diphosphate + UDP-glucose (R00289, EC 2.7.7.9). Catalysed by UTP--glucose-1-phosphate uridylyltransferase: galU (Y193_10340).

[Reaction sequence 3 (genes listed for only part of it)]
(1) D-Fructose 6-phosphate <=> D-Mannose 6-phosphate. D-Mannose 6-phosphate <=> D-Fructose 6-phosphate (R00772, EC 5.3.1.8). Catalysed by mannose-6-phosphate isomerase: manA (Y193_04970).
(2) D-Mannose 6-phosphate <=> D-Mannose 1-phosphate (R01818, EC 5.4.2.8). Catalysed by phosphomannomutase: Y193_11455.
(3) D-Mannose 1-phosphate <=> GDP-mannose. Reaction R00885. No gene is listed for this step.

[Further reactions]
UDP-glucose <=> UDP-alpha-D-galactose (R00291, EC 5.1.3.2). Catalysed by UDP-glucose 4-epimerase: galE (Y193_03330).
D-Glucosamine 6-phosphate => D-Fructose 6-phosphate. D-Glucosamine 6-phosphate + H2O <=> D-Fructose 6-phosphate + Ammonia (R00765, EC 3.5.99.6). Catalysed by glucosamine-6-phosphate deaminase: Y193_04015, Y193_10965.
UDP-N-acetyl-alpha-D-glucosamine <=> UDP-N-acetyl-D-mannosamine (R00420, EC 5.1.3.14). Catalysed by UDP-N-acetylglucosamine 2-epimerase (non-hydrolysing): Y193_03020.
Chitin => N-Acetyl-D-glucosamine. Chitin + H2O <=> N-Acetyl-D-glucosamine + Chitin (R01206, EC 3.2.1.14). Catalysed by chitinase: Y193_00655, Y193_06145.
N-Acetyl-D-mannosamine 6-phosphate <=> N-Acetyl-D-glucosamine 6-phosphate. N-Acetyl-D-glucosamine 6-phosphate <=> N-Acetyl-D-mannosamine 6-phosphate (R02087, EC 5.1.3.9). Catalysed by N-acylglucosamine-6-phosphate 2-epimerase: Y193_01575.
N-Acetyl-D-glucosamine 6-phosphate => D-Glucosamine 6-phosphate. N-Acetyl-D-glucosamine 6-phosphate + H2O <=> D-Glucosamine 6-phosphate + Acetate (R02059, EC 3.5.1.25). Catalysed by N-acetylglucosamine-6-phosphate deacetylase: nagA (Y193_04980), nagA (Y193_10970).
N-Acetyl-D-glucosamine => N-Acetyl-D-glucosamine 6-phosphate. Protein N(pi)-phospho-L-histidine + N-Acetyl-D-glucosamine <=> Protein histidine + N-Acetyl-D-glucosamine 6-phosphate (R05199, EC 2.7.1.193). Catalysed by sugar PTS system EIIA component: Y193_10655.
Chitin => Chitobiose. Chitin + H2O <=> Chitobiose + Chitin (R02334, EC 3.2.1.14). Catalysed by chitinase: Y193_00655, Y193_06145.
N-Acetylmuramic acid 6-phosphate <=> N-Acetyl-D-glucosamine 6-phosphate. (R)-Lactate + N-Acetyl-D-glucosamine 6-phosphate <=> N-Acetylmuramic acid 6-phosphate + H2O (R08555, EC 4.2.1.126). Catalysed by N-acetylmuramic acid 6-phosphate etherase: murQ (Y193_07395).
N-Acetylmuramate => N-Acetylmuramic acid 6-phosphate. N-Acetylmuramate + Protein N(pi)-phospho-L-histidine <=> N-Acetylmuramic acid 6-phosphate + Protein histidine (R08559, EC 2.7.1.192). Catalysed by sugar PTS system EIIA component: Y193_10655.
alpha-D-Glucose 6-phosphate <=> beta-D-Fructose 6-phosphate (R02740, EC 5.3.1.9). Catalysed by glucose-6-phosphate isomerase: Y193_03880.
alpha-D-Glucose 6-phosphate <=> D-Fructose 6-phosphate (R13199, EC 5.3.1.9). Catalysed by glucose-6-phosphate isomerase: Y193_03880.
D-Mannose => D-Mannose 6-phosphate. Protein N(pi)-phospho-L-histidine + D-Mannose <=> Protein histidine + D-Mannose 6-phosphate (R02630, EC 2.7.1.191). Catalysed by mannose PTS system EIIA component: Y193_01170, Y193_05595, Y193_11875; mannose PTS system EIIAB component: manX (Y193_00705); mannose PTS system EIIC component: Y193_00700, Y193_01160, Y193_11885; mannose PTS system EIID component: Y193_00695, Y193_01155, manZ (Y193_11890).
D-Fructose => D-Fructose 6-phosphate. ATP + D-Fructose <=> ADP + D-Fructose 6-phosphate (R00760, EC 2.7.1.4). Catalysed by fructokinase: Y193_11705.
D-Glucose => alpha-D-Glucose 6-phosphate. Protein N(pi)-phospho-L-histidine + D-Glucose <=> Protein histidine + alpha-D-Glucose 6-phosphate (R02738, EC 2.7.1.199). Catalysed by sugar PTS system EIIA component: Y193_10655.

The pathway described above: Amino sugar and nucleotide sugar metabolism - Listeria monocytogenes CFSAN006122
KEGG pathway lmv00520
Class: Metabolism > Glycan biosynthesis and metabolism

[Modules complete in this genome]
UDP-Glc biosynthesis, Glc => UDP-Glc (M00549)
UDP-GlcNAc biosynthesis, prokaryotes, Fru-6P => UDP-GlcNAc (M00909)
UDP-MurNAc biosynthesis, Fru-6P => UDP-MurNAc (M00995)
